A KEGG organism pathway
Organism: Helicobacter pylori UM299 (Prokaryotes > Bacteria > Campylobacterota > Helicobacter)
Projected from a reference pathway through KEGG orthologs, so not all of it need apply to this organism.

Reaction sequence 1
1. Oxaloacetate + Acetyl-CoA <=> Citrate. Citrate + CoA <=> Acetyl-CoA + H2O + Oxaloacetate (R00351, EC 2.3.3.1). Catalysed by citrate synthase: K749_06960.
2. Citrate <=> Isocitrate. Citrate <=> cis-Aconitate + H2O (R01325, EC 4.2.1.3). Catalysed by aconitate hydratase 2 / 2-methylisocitrate dehydratase: K749_02740. Then: Isocitrate <=> cis-Aconitate + H2O (R01900, EC 4.2.1.3). Catalysed by aconitate hydratase 2 / 2-methylisocitrate dehydratase: K749_02740. Alternatively: Citrate <=> Isocitrate (R01324, EC 4.2.1.3). Catalysed by aconitate hydratase 2 / 2-methylisocitrate dehydratase: K749_02740.
3. Isocitrate => 2-Oxoglutarate. Isocitrate + NADP+ <=> Oxalosuccinate + NADPH + H+ (R01899, EC 1.1.1.42). Catalysed by isocitrate dehydrogenase: K749_06965. Then: Oxalosuccinate <=> 2-Oxoglutarate + CO2 (R00268, EC 1.1.1.42). Catalysed by isocitrate dehydrogenase: K749_06965. Alternatively: Isocitrate + NADP+ <=> 2-Oxoglutarate + CO2 + NADPH + H+ (R00267, EC 1.1.1.42). Catalysed by isocitrate dehydrogenase: K749_06965.

Reaction sequence 2 (genes listed for only part of it)
1. Acetyl-CoA + Oxaloacetate <=> Citrate. Reaction R00351 (K749_06960), as in step 1 of reaction sequence 1.
2. Citrate <=> Isocitrate. Reaction R01325 (K749_02740), as in step 2 of reaction sequence 1. Then: Reaction R01900 (K749_02740), as in step 2 of reaction sequence 1. Alternatively: Reaction R01324 (K749_02740), as in step 2 of reaction sequence 1.
3. Isocitrate => 2-Oxoglutarate. Reaction R01899 (K749_06965), as in step 3 of reaction sequence 1. Then: Reaction R00268 (K749_06965), as in step 3 of reaction sequence 1. Alternatively: Reaction R00267 (K749_06965), as in step 3 of reaction sequence 1.
4. 2-Oxoglutarate + Enzyme N6-(lipoyl)lysine => [Dihydrolipoyllysine-residue succinyltransferase] S-succinyldihydrolipoyllysine. Reaction R00621 then R03316 or R01700. No gene is listed for this step.
5. [Dihydrolipoyllysine-residue succinyltransferase] S-succinyldihydrolipoyllysine <=> Succinyl-CoA + Enzyme N6-(dihydrolipoyl)lysine. Reaction R02570. No gene is listed for this step.
6. Enzyme N6-(dihydrolipoyl)lysine <=> Enzyme N6-(lipoyl)lysine. Reaction R07618. No gene is listed for this step.
  Alternative to steps 4-5: 2-Oxoglutarate <=> Succinyl-CoA. 2 Reduced ferredoxin + Succinyl-CoA + CO2 + 2 H+ <=> 2 Oxidized ferredoxin + 2-Oxoglutarate + CoA (R01197, EC 1.2.7.11, 1.2.7.3). Catalysed by 2-oxoglutarate/2-oxoacid ferredoxin oxidoreductase subunit alpha: K749_01660; 2-oxoglutarate/2-oxoacid ferredoxin oxidoreductase subunit beta: K749_01665; 2-oxoglutarate ferredoxin oxidoreductase subunit delta: K749_01655; 2-oxoglutarate ferredoxin oxidoreductase subunit gamma: oorC (K749_01670).
7. Succinyl-CoA <=> Succinate. Reaction R00405 or R00432 or R00727 or R10343. No gene is listed for this step.
8. Succinate <=> Fumarate. Quinone + Succinate <=> Hydroquinone + Fumarate (R02164, EC 1.3.5.1). Catalysed by succinate dehydrogenase flavoprotein subunit: K749_04725; succinate dehydrogenase iron-sulfur subunit: frdB (K749_04730); succinate dehydrogenase subunit C: K749_04720.
9. Fumarate <=> (S)-Malate. (S)-Malate <=> Fumarate + H2O (R01082, EC 4.2.1.2). Catalysed by fumarate hydratase, class II: fumC (K749_07160).
10. (S)-Malate => Oxaloacetate. (S)-Malate + Quinone <=> Oxaloacetate + Hydroquinone (R00361, EC 1.1.5.4). Catalysed by malate dehydrogenase (quinone): K749_05330.

Further reactions
  Pyruvate <=> Acetyl-CoA. 2 Reduced ferredoxin + Acetyl-CoA + CO2 + 2 H+ <=> 2 Oxidized ferredoxin + Pyruvate + CoA (R01196, EC 1.2.7.1, 1.2.7.11). Catalysed by pyruvate ferredoxin oxidoreductase alpha subunit: K749_00175; pyruvate ferredoxin oxidoreductase beta subunit: K749_00170; pyruvate ferredoxin oxidoreductase delta subunit: porD (K749_00180); pyruvate ferredoxin oxidoreductase gamma subunit: porC (K749_00185); 2-oxoglutarate/2-oxoacid ferredoxin oxidoreductase subunit alpha: K749_01660; 2-oxoglutarate/2-oxoacid ferredoxin oxidoreductase subunit beta: K749_01665.

This pathway is Citrate cycle (TCA cycle) - Helicobacter pylori UM299.
KEGG pathway hpym00020
Class: Metabolism > Carbohydrate metabolism

Modules complete in this genome
  Citrate cycle, first carbon oxidation, oxaloacetate => 2-oxoglutarate (M00010)
  Pyruvate oxidation, pyruvate => acetyl-CoA (M00307)
